miCZ_H (jdtibochab/sensitivityAnalysis): Glutathione metabolism
Organism: an organism or community that the file does not name
5 reactions and 4 genes.

reaction | equation | compartment | EC | gene rule | PMID
AMP,sulfite:glutathione-disulfide oxidoreductase (adenosine-5'-phosphosulfate-forming), chloroplast | AMP + Oxidized glutathione + H+ + HSO3 <=> Adenosine 5'-phosphosulfate + 2 Reduced glutathione | chloroplast | 1.8.4.9 | maker_Scaffold_346-augustus-gene-0.126 | -
glutathione:protein-disulfide oxidoreductase | Oxidized glutathione + Protein dithiol <=> 2 Reduced glutathione + Protein disulfide | chloroplast | 1.8.4.2 | maker_Scaffold_321-augustus-gene-0.111 | -
AMP,sulfite:glutathione-disulfide oxidoreductase (adenosine-5'-phosphosulfate-forming), mitochondria | AMP + Oxidized glutathione + H+ + HSO3 <=> Adenosine 5'-phosphosulfate + 2 Reduced glutathione | mitochondria | 1.8.4.9 | maker_Scaffold_346-augustus-gene-0.126 | -
AMP,sulfite:glutathione-disulfide oxidoreductase (adenosine-5'-phosphosulfate-forming), cytosol | AMP + Oxidized glutathione + H+ + HSO3 <=> Adenosine 5'-phosphosulfate + 2 Reduced glutathione | cytoplasm | 1.8.4.9 | maker_Scaffold_346-augustus-gene-0.126 | -
glutathione:hydrogen-peroxide oxidoreductase | 2 Reduced glutathione + Hydrogen peroxide => Oxidized glutathione + 2 H2O | cytoplasm | 1.11.1.9 | (genemark_Scaffold_208-abinit-gene-0.38) or (maker_Scaffold_1196-augustus-gene-0.85) | -